One subsystem of model_Tgondii (BioSystemsUM/merlinv4_paper), a genome-scale metabolic model of Toxoplasma gondii ME49: 7 reactions and 3 genes.
The model file names no subsystems; reactions are grouped by the subsystem or pathway that their identifiers have in BiGG, VMH, KEGG or MetaCyc, so a group may be only a fragment of its pathway.

reaction | equation | compartment | EC | gene rule | PMID
akg_c + orn_c ⇌ glu__L_c + glu5sa_c | Ornithine + 2-Oxoglutarate ⇌ L-Glutamate 5-semialdehyde + L-Glutamate | cytosol | 2.6.1.13 | TGME49_269110 | -
glu5sa_c → 1pyr5c_c + h_c + h2o_c | L-Glutamate 5-semialdehyde → H+ + 1-Pyrroline-5-carboxylate + H2O | cytosol | - | - | -
1pyr5c_c + 2.0 h_c + nadph_c → nadp_c + pro__L_c | 2 H+ + NADPH + 1-Pyrroline-5-carboxylate → NADP+ + L-Proline | cytosol | 1.5.1.2 | TGME49_236070 | -
1pyr5c_c + 2.0 h_c + nadh_c → nad_c + pro__L_c | 2 H+ + 1-Pyrroline-5-carboxylate + NADH → L-Proline + NAD+ | cytosol | 1.5.1.2, 1.5.99.8 | TGME49_236070 | -
accoa_c + glu__L_c → acglu_c + coa_c + h_c | L-Glutamate + Acetyl-CoA → H+ + CoA + N-Acetyl-L-glutamate | cytosol | 2.3.1.1 | TGME49_289900 | -
nad_c + 4hpro_LT_c ⇌ 2.0 h_c + nadh_c + 1p3h5c_c | Trans 4 Hydroxy L proline + NAD+ ⇌ L 1 Pyrroline 3 hydroxy 5 carboxylate + 2 H+ + NADH | cytosol | 1.5.1.2, 1.5.1.12 | TGME49_236070 | -
2.0 h_c + nadph_c + 1p3h5c_c ⇌ nadp_c + 4hpro_LT_c | L 1 Pyrroline 3 hydroxy 5 carboxylate + 2 H+ + NADPH ⇌ NADP+ + Trans 4 Hydroxy L proline | cytosol | 1.5.1.2, 1.5.1.12 | TGME49_236070 | -

Subsystem: Arginine and proline metabolism